One subsystem of iEKO11_1354 (pascalaldo/bigg_models_data), a genome-scale metabolic model of an organism or community that the file does not name: 23 reactions and 24 genes.
The model file names no subsystems; reactions are grouped by the subsystem or pathway that their identifiers have in BiGG, VMH, KEGG or MetaCyc, so a group may be only a fragment of its pathway.

1. 3-deoxy-D-arabino-heptulosonate 7-phosphate synthetase, EC 2.5.1.54
   D-Erythrose 4-phosphate + H2O + Phosphoenolpyruvate => 2-Dehydro-3-deoxy-D-arabino-heptonate 7-phosphate + Phosphate  (cytosol)
   Genes: EKO11_1138 or EKO11_3132 or EKO11_2071

2. 3-dehydroquinate synthase, EC 4.2.3.4
   2-Dehydro-3-deoxy-D-arabino-heptonate 7-phosphate => 3-Dehydroquinate + Phosphate  (cytosol)
   Genes: EKO11_0356

3. 3-dehydroquinate dehydratase, irreversible, EC 4.2.1.10
   3-Dehydroquinate => 3-Dehydroshikimate + H2O  (cytosol)
   Genes: EKO11_2082

4. shikimate dehydrogenase, EC 1.1.1.25, 1.1.1.282
   3-Dehydroshikimate + H+ + NADPH <=> NADP+ + Shikimate  (cytosol)
   Genes: EKO11_2083 or EKO11_0450

5. shikimate kinase, EC 2.7.1.71
   ATP + Shikimate => ADP + H+ + Shikimate 5-phosphate  (cytosol)
   Genes: EKO11_0355 or EKO11_3460

6. 3-phosphoshikimate 1-carboxyvinyltransferase, EC 2.5.1.19
   Phosphoenolpyruvate + Shikimate 5-phosphate <=> 5-O-(1-Carboxyvinyl)-3-phosphoshikimate + Phosphate  (cytosol)
   Genes: EKO11_2922

7. chorismate synthase, EC 4.2.3.5
   5-O-(1-Carboxyvinyl)-3-phosphoshikimate => chorismate + Phosphate  (cytosol)
   Genes: EKO11_1436

8. anthranilate synthase, EC 4.1.3.27
   chorismate + L-Glutamine => Anthranilate + L-Glutamate + H+ + Pyruvate  (cytosol)
   Genes: EKO11_2588 and EKO11_2587

9. acetyl-CoA:anthranilate acetyltransferase
   Acetyl-CoA + Anthranilate => N-Acetylanthranilate + CoA  (cytosol)
   Genes: EKO11_2357

10. anthranilate phosphoribosyltransferase, EC 2.4.2.18
   Anthranilate + 5-Phospho-alpha-D-ribose 1-diphosphate => Diphosphate + N-(5-Phospho-D-ribosyl)anthranilate  (cytosol)
   Genes: EKO11_2588

11. phosphoribosylanthranilate isomerase (irreversible), EC 5.3.1.24
   N-(5-Phospho-D-ribosyl)anthranilate => 1-(2-Carboxyphenylamino)-1-deoxy-D-ribulose 5-phosphate  (cytosol)
   Genes: EKO11_2589

12. indole-3-glycerol-phosphate synthase, EC 4.1.1.48
   1-(2-Carboxyphenylamino)-1-deoxy-D-ribulose 5-phosphate + H+ => C'-(3-Indolyl)-glycerol 3-phosphate + CO2 + H2O  (cytosol)
   Genes: EKO11_2589

13. tryptophan synthase (indoleglycerol phosphate), EC 4.2.1.20
   C'-(3-Indolyl)-glycerol 3-phosphate + L-Serine => Glyceraldehyde 3-phosphate + H2O + L-Tryptophan  (cytosol)
   Genes: EKO11_2591 and EKO11_2590

14. Tryptophanase (L-tryptophan), EC 4.1.99.1
   H2O + L-Tryptophan <=> Indole + Ammonium + Pyruvate  (cytosol)
   Genes: EKO11_4641

15. tryptophan synthase (indole), EC 4.2.1.122, 4.2.1.20
   Indole + L-Serine => H2O + L-Tryptophan  (cytosol)
   Genes: EKO11_2591 and EKO11_2590

16. tryptophan synthase (indoleglycerol phosphate), EC 4.1.2.8, 4.2.1.20
   C'-(3-Indolyl)-glycerol 3-phosphate => Glyceraldehyde 3-phosphate + Indole  (cytosol)
   Genes: EKO11_2591 and EKO11_2590

17. phenylalanine transaminase, EC 2.6.1.1, 2.6.1.5, 2.6.1.57
   2-Oxoglutarate + L-Phenylalanine <=> L-Glutamate + Phenylpyruvate  (cytosol)
   Genes: EKO11_4267 or EKO11_2902 or EKO11_4586

18. tyrosine transaminase, EC 2.6.1.1, 2.6.1.5, 2.6.1.57
   2-Oxoglutarate + L-Tyrosine <=> 3-(4-Hydroxyphenyl)pyruvate + L-Glutamate  (cytosol)
   Genes: EKO11_4267 or EKO11_2902

19. chorismate mutase, EC 5.4.99.5
   chorismate => Prephenate  (cytosol)
   Genes: EKO11_1140 or EKO11_1139

20. prephenate dehydrogenase, EC 1.3.1.12
   NAD+ + Prephenate => 3-(4-Hydroxyphenyl)pyruvate + CO2 + NADH  (cytosol)
   Genes: EKO11_1139

21. prephenate dehydratase, EC 4.2.1.51, 4.2.1.91
   H+ + Prephenate => CO2 + H2O + Phenylpyruvate  (cytosol)
   Genes: EKO11_1140

22. Quinate dehydrogenase, EC 1.1.1.24, 1.1.1.282
   NAD+ + Quinate <=> 3-Dehydroquinate + 2 H+ + NADH  (cytosol)
   Genes: EKO11_2083

23. phospho-L-tyrosine phosphatase (periplasmic)
   H2O + Phosphotyrosine => Phosphate + L-Tyrosine  (periplasm)
   Genes: EKO11_4265

Subsystem: Tyrosine, Tryptophan, and Phenylalanine Metabolism